One subsystem of Arnold2014_fum2_Cold_Loopless_Cyclic_Nmin (HAHerrmann/FluxSamplingCol0Fum2), a genome-scale metabolic model of Arabidopsis thaliana: 8 reactions.

1. Import Pi
   3 ATP [cytosol] + 3 H2O, water [cytosol] => 3 Orthophosphate [cytosol] + Orthophosphate [chloroplast] + 2 H+, proton [chloroplast] + 3 ADP [cytosol] Closed in the default model.

2. Import NO3
   2 ATP + 2 H2O, water => 2 H+, proton + Nitrate + 2 Orthophosphate + 2 ADP  (cytosol)

3. Import SO4
   3 ATP + 3 H2O, water => 3 H+, proton + Sulfate + 3 Orthophosphate + 3 ADP  (cytosol) Closed in the default model.

Boundary reactions, chloroplast, leaves the system: Photon.

Boundary reactions, cytosol, leaves the system: CO2, carbon dioxide; H2O, water; Ammonia.

Boundary reactions, cytosol, closed by default: Hydrogen sulfide.

Subsystem: import